# Pyruvate metabolism - Faecalibacterium prausnitzii L2-6
KEGG pathway fpr00620
Organism: Faecalibacterium prausnitzii L2-6 (Prokaryotes > Bacteria > Clostridia > Faecalibacterium)
The steps and any description are KEGG's general ones. This genome's genes are matched to them by orthology.
Class: Metabolism > Carbohydrate metabolism

Phosphate acetyltransferase-acetate kinase pathway, acetyl-CoA => acetate (module M00579, complete in this genome):
(1) Acetyl-CoA <=> Acetyl phosphate. Acetyl-CoA + Orthophosphate <=> CoA + Acetyl phosphate (R00230, EC 2.3.1.8). Catalysed by phosphate acetyltransferase: FP2_03100.
(2) Acetyl phosphate <=> Acetate. ATP + Acetate <=> ADP + Acetyl phosphate (R00315, EC 2.7.2.1). Catalysed by acetate kinase: FP2_14620.

Further reactions:
* Pyruvate <=> Acetyl-CoA. 2 Reduced ferredoxin + Acetyl-CoA + CO2 + 2 H+ <=> 2 Oxidized ferredoxin + Pyruvate + CoA (R01196, EC 1.2.7.1). Catalysed by pyruvate-ferredoxin/flavodoxin oxidoreductase: FP2_19990.
* Pyruvate <=> Acetyl-CoA. Pyruvate + CoA + Oxidized flavodoxin <=> Acetyl-CoA + CO2 + Reduced flavodoxin (R10866, EC 1.2.8.1). Catalysed by pyruvate-ferredoxin/flavodoxin oxidoreductase: FP2_19990.
* Pyruvate <=> Phosphoenolpyruvate. ATP + Pyruvate + Orthophosphate <=> AMP + Phosphoenolpyruvate + Diphosphate (R00206, EC 2.7.9.1). Catalysed by pyruvate, orthophosphate dikinase: FP2_11200.
* Phosphoenolpyruvate => Pyruvate. ATP + Pyruvate <=> ADP + Phosphoenolpyruvate (R00200, EC 2.7.1.40). Catalysed by pyruvate kinase: FP2_09760.
* Acetyl-CoA + Formate <=> Pyruvate. Acetyl-CoA + Formate <=> CoA + Pyruvate (R00212, EC 2.3.1.54). Catalysed by formate C-acetyltransferase: FP2_24860.
* Acetyl-CoA => Acetoacetyl-CoA. 2 Acetyl-CoA <=> CoA + Acetoacetyl-CoA (R00238, EC 2.3.1.9). Catalysed by acetyl-CoA C-acetyltransferase: FP2_20600.
* (S)-Malate <=> Pyruvate. (S)-Malate + NAD+ <=> Pyruvate + CO2 + NADH + H+ (R00214, EC 1.1.1.38). Catalysed by malate dehydrogenase (oxaloacetate-decarboxylating): FP2_22940.
* Acetyl-CoA => Malonyl-CoA. ATP + Acetyl-CoA + HCO3- <=> ADP + Orthophosphate + Malonyl-CoA (R00742, EC 6.4.1.2). Catalysed by acetyl-CoA carboxylase carboxyl transferase subunit alpha: FP2_20870; acetyl-CoA carboxylase carboxyl transferase subunit beta: FP2_20880.
* Acetyl-CoA => alpha-Isopropylmalate. alpha-Isopropylmalate + CoA <=> Acetyl-CoA + 3-Methyl-2-oxobutanoic acid + H2O (R01213, EC 2.3.3.13). Catalysed by 2-isopropylmalate synthase: FP2_26160.
* Oxaloacetate <=> Phosphoenolpyruvate. ATP + Oxaloacetate <=> ADP + Phosphoenolpyruvate + CO2 (R00341, EC 4.1.1.49). Catalysed by phosphoenolpyruvate carboxykinase (ATP): FP2_13680.
* Phosphoenolpyruvate => Pyruvate. Nucleoside triphosphate + Pyruvate <=> NDP + Phosphoenolpyruvate (R02320, EC 2.7.1.40). Catalysed by pyruvate kinase: FP2_09760.
* Oxaloacetate => Pyruvate. Oxaloacetate + 2 Sodium cation <=> Pyruvate + CO2 + 2 Sodium cation (R12212, EC 7.2.4.2). Catalysed by oxaloacetate decarboxylase (Na+ extruding) subunit alpha: FP2_06020; carboxybiotin decarboxylase: FP2_04240, FP2_05280.
* (S)-Malate <=> Fumarate. (S)-Malate <=> Fumarate + H2O (R01082, EC 4.2.1.2). Catalysed by fumarate hydratase subunit alpha: FP2_22920; fumarate hydratase subunit beta: FP2_22910.
* (R)-S-Lactoylglutathione => (R)-Lactate. (R)-S-Lactoylglutathione + H2O <=> Glutathione + (R)-Lactate (R01736, EC 3.1.2.6). Catalysed by hydroxyacylglutathione hydrolase: FP2_10030, FP2_27860.
* (R)-S-Lactoylglutathione <=> Methylglyoxal. (R)-S-Lactoylglutathione <=> Glutathione + Methylglyoxal (R02530, EC 4.4.1.5). Catalysed by lactoylglutathione lyase: FP2_13960, FP2_20900.

Other genes on the map:
* FP2_31300: 2-keto-4-pentenoate hydratase/2-oxohepta-3-ene-1,7-dioic acid hydratase (catechol pathway) [K29029; EC 5.3.2.2]

Compounds on the reference map, across all species:
Pyruvate; Acetyl-CoA; Acetate; Oxaloacetate; Succinate; Formate; Thiamin diphosphate; Phosphoenolpyruvate; Malonyl-CoA; Acetaldehyde; Fumarate; (S)-Malate; (S)-Lactate; Acetyl phosphate; (R)-Lactate; Acetoacetyl-CoA; (S)-Lactaldehyde; Ethanol; Methylglyoxal; (R)-Lactaldehyde; (R)-2-Hydroxybutane-1,2,4-tricarboxylate; (R)-2-Ethylmalate; alpha-Isopropylmalate; Acetylenedicarboxylate; (R)-S-Lactoylglutathione; 2-Hydroxyethylenedicarboxylate; 2-(alpha-Hydroxyethyl)thiamine diphosphate; Acetyl adenylate; 2-Propylmalate; Enzyme N6-(lipoyl)lysine; Enzyme N6-(dihydrolipoyl)lysine; [Dihydrolipoyllysine-residue acetyltransferase] S-acetyldihydrolipoyllysine

Modules complete in this genome:
* Phosphate acetyltransferase-acetate kinase pathway, acetyl-CoA => acetate (M00579)
* Pyruvate oxidation, pyruvate => acetyl-CoA (M00307)

Related pathways:
* Glycolysis / Gluconeogenesis; Citrate cycle (TCA cycle); Fatty acid biosynthesis; Alanine, aspartate and glutamate metabolism; Glycine, serine and threonine metabolism; Valine, leucine and isoleucine biosynthesis; Lysine biosynthesis; Glyoxylate and dicarboxylate metabolism; Propanoate metabolism; Butanoate metabolism; Nicotinate and nicotinamide metabolism
